toluene degradation to benzoate in an organism or community that the file does not name
Subsystem of bin.107 (ParkinsonLab/Chicken_microbiome), a genome-scale metabolic model of an organism or community that the file does not name. It holds 6 reactions and 1 gene.
The model file names no subsystems; reactions are grouped by the subsystem or pathway that their identifiers have in BiGG, VMH, KEGG or MetaCyc, so a group may be only a fragment of its pathway.

- H2O + NAD + p-Hydroxybenzaldehyde <-> 2 H+ + NADH + 4-Hydroxybenzoate in the cytosol. 4-hydroxybenzaldehyde:NAD+ oxidoreductase (EC 1.2.1.28), encoded by k141_710152_2822_1512.
- H2O + NAD + Benzaldehyde <-> 2 H+ + NADH + Benzoate in the cytosol. Benzaldehyde:NAD+ oxidoreductase (EC 1.2.1.28), encoded by k141_710152_2822_1512.
- H2O + NADP + p-Tolualdehyde <-> 2 H+ + NADPH + Toluate in the cytosol. p-Methylbenzaldehyde:NADP+ oxidoreductase (EC 1.2.1.7), encoded by k141_710152_2822_1512.
- H2O + NADP + o-Tolualdehyde <-> 2 H+ + NADPH + o-Toluate in the cytosol. rxn03934 (EC 1.2.1.7), encoded by k141_710152_2822_1512.
- H2O + NADP + m-Tolualdehyde <-> 2 H+ + NADPH + m-toluate in the cytosol. rxn03935 (EC 1.2.1.7), encoded by k141_710152_2822_1512.
- H2O + NAD + 3-Hydroxybenzaldehyde <-> 2 H+ + NADH + 3-Hydroxybenzoate in the cytosol. 3-hydroxybenzaldehyde:NAD+ oxidoreductase (EC 1.2.1.28), encoded by k141_710152_2822_1512.